Model Exported from COBRA Toolbox (emilpaulitz/PCM): Strigol biosynthesis
Organism: an organism or community that the file does not name
8 reactions and 4 genes.

1. beta-carotene 9-cis-all-trans isomerase (R10282), EC 5.2.1.14
   beta-Carotene <=> 9-cis-beta-Carotene  (chloroplast)
   Genes: AT1G03055

2. 9-cis-beta-carotene:O2 oxidoreductase (9',10'-cleaving) (R10557), EC 1.13.11.68
   O2, oxygen + 9-cis-beta-Carotene <=> 9-cis-10'-Apo-beta-carotenal + beta-Ionone  (chloroplast)
   Genes: AT2G44990

3. 9-cis-10'-apo-beta-carotenal:O2 oxidoreductase (14,15-cleaving, carlactone-forming) (R10558), EC 1.13.11.69
   2 O2, oxygen + 9-cis-10'-Apo-beta-carotenal <=> Carlactone + (2E,4E,6E)-7-Hydroxy-4-methylhepta-2,4,6-trienal  (chloroplast)
   Genes: AT4G32810

4. R13560, EC 1.14.-.-
   Carlactone <=> (11R)-Carlactonoic acid  (chloroplast)
   Genes: AT2G26170

5. R13563
   (11R)-Carlactonoic acid <=> 5-Deoxystrigol  (chloroplast)
   Genes: AT1G03055

6. R08990, EC 1.14.13.-
   5-Deoxystrigol <=> Strigol  (chloroplast)
   Genes: AT1G03055

7. Strigol transporter (Tr_strigol)
   Strigol [chloroplast] => Strigol [cytosol]

Boundary reactions, chloroplast, leaves the system: (2E,4E,6E)-7-Hydroxy-4-methylhepta-2,4,6-trienal.

Genes: AT1G03055, AT2G44990, AT4G32810, AT2G26170